One subsystem of MGYG000316505.gff (ParkinsonLab/ChickenGIT_modeling), a genome-scale metabolic model of an organism or community that the file does not name: 9 reactions and 3 genes.

1. alpha-D-Glucose 1-phosphate 1,6-phosphomutase, EC 5.4.2.2, 2.7.5.1
   Glucose-1-phosphate ⇌ D-glucose-6-phosphate  (cytosol)
   Genes: MGYG000316505_46_1691_3259
   KEGG R08639; MetaNetX MNXR102548

2. D-glucose-6-phosphate aldose-ketose-isomerase, EC 5.3.1.9
   D-glucose-6-phosphate ⇌ D-fructose-6-phosphate  (cytosol)
   Genes: MGYG000316505_4_1428_2759
   KEGG R00771; MetaNetX MNXR106678

3. beta-D-Glucose 6-phosphate ketol-isomerase, EC 5.3.1.9
   beta-D-Glucose 6-phosphate ⇌ D-fructose-6-phosphate  (cytosol)
   Genes: MGYG000316505_4_1428_2759

4. alpha-D-Glucose 6-phosphate ketol-isomerase, EC 5.3.1.9
   D-glucose-6-phosphate ⇌ beta-D-Glucose 6-phosphate  (cytosol)
   Genes: MGYG000316505_4_1428_2759

5. alpha-D-glucose 1,6-phosphomutase, EC 5.4.2.2, 2.7.5.1
   Glucose-1-phosphate ⇌ beta-D-Glucose 6-phosphate  (cytosol)
   Genes: MGYG000316505_46_1691_3259

6. D-Ribose 1,5-phosphomutase, EC 5.4.2.7, 2.7.5.6
   Ribose 1-phosphate ⇌ ribose-5-phosphate  (cytosol)
   Genes: MGYG000316505_46_1691_3259 or MGYG000316505_4_7591_8763
   MetaNetX MNXR106810

7. alpha-D-Hexose 1-phosphate 1,6-phosphomutase, EC 5.4.2.2, 2.7.5.1
   alpha-D-Hexose 1-phosphate ⇌ alpha-D-Hexose 6-phosphate  (cytosol)
   Genes: MGYG000316505_46_1691_3259
   KEGG R03319; MetaNetX MNXR108091

8. D-Ribose 1,5-phosphomutase, EC 5.4.2.7, 2.7.5.6
   Ribose 1-phosphate ⇌ alpha-D-Ribose 5-phosphate  (cytosol)
   Genes: MGYG000316505_46_1691_3259 or MGYG000316505_4_7591_8763

9. alpha-D-Glucose 6-phosphate ketol-isomerase, EC 5.3.1.9
   6-O-phosphonato-alpha-D-glucopyranose ⇌ 6-O-phosphonato-beta-D-fructofuranose  (cytosol)
   Genes: MGYG000316505_4_1428_2759

Genes: MGYG000316505_4_1428_2759, MGYG000316505_46_1691_3259, MGYG000316505_4_7591_8763

Subsystem: sucrose degradation II (sucrose synthase)